1263758.3 (emmamglass/PATHGENN): Propanoate metabolism
Organism: Mycoplasmoides pneumoniae 51494
3 reactions and 3 genes.
The model file names no subsystems; reactions are grouped by the subsystem or pathway that their identifiers have in BiGG, VMH, KEGG or MetaCyc, so a group may be only a fragment of its pathway.
Identifiers like mpn:MPN533 are KEGG genes, often of other species, which seem to stand in for this genome's matching genes.

reaction | equation | compartment | EC | gene rule | PMID
rxn28091_c: ATP:propanoate phosphotransferase | Propionate + ATP <=> Propionyl phosphate + ADP | cytosol | 2.7.2.1, 2.7.2.15 | mpn:MPN533 | -
rxn28107_c: PTAALT-RXN | Propionyl-CoA + Phosphate <=> CoA + Propionyl phosphate | cytosol | 2.3.1.-, 2.3.1.222, 2.3.1.8 | mpj:MPNE_0501 | -
rxn00741_c: 2-Hydroxybutyrate:NAD+ oxidoreductase | 2-Hydroxybutyrate + NAD <=> 2-Oxobutyrate + NADH + H+ | cytosol | 1.1.1.27 | mpn:MPN674 | -